Exchange and demand reactions in Enterobacter cloacae
Subsystem of Enterobacter_cloacae (RamanLab/Metabolic-Modelling-of-the-ISS-Microbiome), a genome-scale metabolic model of Enterobacter cloacae. It holds 81 reactions.

Boundary reactions, extracellular space, both ways: Mn2+; L-Valine; Heme; TRHL; S-Adenosyl-L-methionine; Gly-Met; Gly-Leu; Gly-Phe; Riboflavin; Cytidine; meso-2,6-Diaminopimelate; Myristic acid; Aminoethanol; Putrescine; Cu2+; Sulfate; Dulcose; O2; Spermidine; Ca2+; L-Tyrosine; CELB; Maltose; Ala-Leu; L-Isoleucine; NADP; D-Mannitol; HYXN; H2S2O3; CO2; ala-L-Thr-L; Niacin; K+; Deoxycytidine; L-Aspartate; Fumarate; Salicin; dGTP; Sucrose; Ursin; fe3; Deoxyguanosine; L-Tryptophan; Menaquinone 7; Propionate; AMP; D-Mannose; gly-pro-L; L-Lysine; Pyridoxal; Sorbitol; L-Histidine; H2O; D-Glucose; L-Asparagine; Co2+; H+; Uridine; GTP; Gly-Gln; D-Fructose; Mg; Succinate; Uracil; Thiamin; GLUM; CoA; Folate; L-Arginine; Citrate; ocdca; Oxidized glutathione; Cl-; D-Glutamate; N-Acetyl-D-glucosamine; Palmitate; Xylose; Zn2+; Glycerol-3-phosphate; L-Malate.

Boundary reactions, cytosol, leaves the system: Biomass.